One subsystem of 1328.24 (emmamglass/Bacterial_Pathogens_GENRE_Database), a genome-scale metabolic model of Streptococcus anginosus: 5 reactions and 2 genes.
The model file names no subsystems; reactions are grouped by the subsystem or pathway that their identifiers have in BiGG, VMH, KEGG or MetaCyc, so a group may be only a fragment of its pathway.
The model names genes by KEGG entries, such as liv:LIV_1702. These are probably homologs, not this organism's own genes.

- scyllo-Inositol + NADP ⇌ 2-Inosose + NADPH + H+ in the cytosol. scyllo-inositol:NADP+ oxidoreductase (EC 1.1.1.-, 1.1.1.371), encoded by liv:LIV_1702.
- Inositol 4-phosphate + H2O → Phosphate + L-Inositol in the cytosol. 1D-myo-Inositol 4-phosphate phosphohydrolase (EC 3.1.3.25), encoded by scg:SCI_0725.
- L-Inositol + CDP-diacylglycerol ⇌ 1-Phosphatidyl-myo-inositol + CMP + H+ in the cytosol. CDPdiacylglycerol:myo-inositol 3-phosphatidyltransferase (EC 2.7.8.11), no gene assigned.
- 1-Phosphatidyl-myo-inositol + H2O ⇌ H+ + Inositol 1-phosphate + 1,2-Diacyl-sn-glycerol in the cytosol. 1-Phosphatidyl-D-myo-inositol inositolphosphohydrolase (EC 3.1.4.3, 4.6.1.13), no gene assigned.
- Inositol 1-phosphate + H2O → L-Inositol + Phosphate in the cytosol. 1D-myo-Inositol 1-phosphate phosphohydrolase (EC 3.1.3.25), encoded by scg:SCI_0725.

Genes: liv:LIV_1702, scg:SCI_0725

Subsystem: Inositol phosphate metabolism